A KEGG organism pathway
Organism: Roseateles depolymerans (Prokaryotes > Bacteria > Betaproteobacteria > Roseateles)
Derived from the reference map by orthology, which does not show that the pathway is active here.

Reaction sequence 1
Step 1: Pyruvate => (S)-2-Acetolactate. (S)-2-Acetolactate + CO2 <=> 2 Pyruvate (R00226, EC 2.2.1.6). Catalysed by acetolactate synthase I/II/III large subunit: RD2015_1439, RD2015_3404; acetolactate synthase I/III small subunit: RD2015_1440.
Step 2: (S)-2-Acetolactate <=> 3-Hydroxy-3-methyl-2-oxobutanoic acid (R05071, EC 1.1.1.86). Catalysed by ketol-acid reductoisomerase: RD2015_1441.
Step 3: 3-Hydroxy-3-methyl-2-oxobutanoic acid => (R)-2,3-Dihydroxy-3-methylbutanoate. (R)-2,3-Dihydroxy-3-methylbutanoate + NADP+ <=> 3-Hydroxy-3-methyl-2-oxobutanoic acid + NADPH + H+ (R04440, EC 1.1.1.86). Catalysed by ketol-acid reductoisomerase: RD2015_1441.
  Alternative to steps 2-3: (S)-2-Acetolactate => (R)-2,3-Dihydroxy-3-methylbutanoate. (R)-2,3-Dihydroxy-3-methylbutanoate + NADP+ <=> (S)-2-Acetolactate + NADPH + H+ (R04439, EC 1.1.1.86). Catalysed by ketol-acid reductoisomerase: RD2015_1441.
Step 4: (R)-2,3-Dihydroxy-3-methylbutanoate => 3-Methyl-2-oxobutanoic acid. (R)-2,3-Dihydroxy-3-methylbutanoate <=> 3-Methyl-2-oxobutanoic acid + H2O (R04441, EC 4.2.1.9). Catalysed by dihydroxy-acid dehydratase: RD2015_3580.
Step 5: 3-Methyl-2-oxobutanoic acid <=> L-Valine. L-Valine + 2-Oxoglutarate <=> 3-Methyl-2-oxobutanoic acid + L-Glutamate (R01214, EC 2.6.1.42). Catalysed by branched-chain amino acid aminotransferase: RD2015_245.
Step 6: New starting compound: 2-Oxobutanoate => (S)-2-Aceto-2-hydroxybutanoate. Pyruvate + 2-Oxobutanoate <=> (S)-2-Aceto-2-hydroxybutanoate + CO2 (R08648, EC 2.2.1.6). Catalysed by acetolactate synthase I/II/III large subunit: RD2015_1439, RD2015_3404; acetolactate synthase I/III small subunit: RD2015_1440.
Step 7: (S)-2-Aceto-2-hydroxybutanoate <=> (R)-3-Hydroxy-3-methyl-2-oxopentanoate (R05069, EC 1.1.1.86). Catalysed by ketol-acid reductoisomerase: RD2015_1441.
Step 8: (R)-3-Hydroxy-3-methyl-2-oxopentanoate => (R)-2,3-Dihydroxy-3-methylpentanoate. (R)-2,3-Dihydroxy-3-methylpentanoate + NADP+ <=> (R)-3-Hydroxy-3-methyl-2-oxopentanoate + NADPH + H+ (R05068, EC 1.1.1.86). Catalysed by ketol-acid reductoisomerase: RD2015_1441.
Step 9: (R)-2,3-Dihydroxy-3-methylpentanoate => (S)-3-Methyl-2-oxopentanoic acid. (R)-2,3-Dihydroxy-3-methylpentanoate <=> (S)-3-Methyl-2-oxopentanoic acid + H2O (R05070, EC 4.2.1.9). Catalysed by dihydroxy-acid dehydratase: RD2015_3580.
Step 10: (S)-3-Methyl-2-oxopentanoic acid <=> L-Isoleucine. L-Isoleucine + 2-Oxoglutarate <=> (S)-3-Methyl-2-oxopentanoic acid + L-Glutamate (R02199, EC 2.6.1.42). Catalysed by branched-chain amino acid aminotransferase: RD2015_245.

Reaction sequence 2
Step 1: Oxaloacetate + Acetyl-CoA => Citrate. Citrate + CoA <=> Acetyl-CoA + H2O + Oxaloacetate (R00351, EC 2.3.3.1). Catalysed by citrate synthase: RD2015_2753.
Step 2: Citrate => Isocitrate. Citrate <=> cis-Aconitate + H2O (R01325, EC 4.2.1.3). Catalysed by aconitate hydratase 2 / 2-methylisocitrate dehydratase: RD2015_2765; aconitate hydratase A / 2-methylisocitrate dehydratase: RD2015_1831. Then: Isocitrate <=> cis-Aconitate + H2O (R01900, EC 4.2.1.3). Catalysed by aconitate hydratase 2 / 2-methylisocitrate dehydratase: RD2015_2765; aconitate hydratase A / 2-methylisocitrate dehydratase: RD2015_1831. Alternatively: Citrate <=> Isocitrate (R01324, EC 4.2.1.3). Catalysed by aconitate hydratase 2 / 2-methylisocitrate dehydratase: RD2015_2765; aconitate hydratase A / 2-methylisocitrate dehydratase: RD2015_1831.
Step 3: Isocitrate => 2-Oxoglutarate. Isocitrate + NADP+ <=> Oxalosuccinate + NADPH + H+ (R01899, EC 1.1.1.42). Catalysed by isocitrate dehydrogenase: RD2015_3296. Then: Oxalosuccinate <=> 2-Oxoglutarate + CO2 (R00268, EC 1.1.1.42). Catalysed by isocitrate dehydrogenase: RD2015_3296. Alternatively: Isocitrate + NADP+ <=> 2-Oxoglutarate + CO2 + NADPH + H+ (R00267, EC 1.1.1.42). Catalysed by isocitrate dehydrogenase: RD2015_3296.

Reaction sequence 3
Step 1: L-Glutamate => N-Acetyl-L-glutamate. Acetyl-CoA + L-Glutamate <=> CoA + N-Acetyl-L-glutamate (R00259, EC 2.3.1.1). Catalysed by glutamate N-acetyltransferase / amino-acid N-acetyltransferase: RD2015_1308; amino-acid N-acetyltransferase: RD2015_1581.
Step 2: N-Acetyl-L-glutamate => N-Acetyl-L-glutamate 5-phosphate. ATP + N-Acetyl-L-glutamate <=> ADP + N-Acetyl-L-glutamate 5-phosphate (R02649, EC 2.7.2.8). Catalysed by acetylglutamate kinase: RD2015_1277.
Step 3: N-Acetyl-L-glutamate 5-phosphate => N-Acetyl-L-glutamate 5-semialdehyde. N-Acetyl-L-glutamate 5-semialdehyde + Orthophosphate + NADP+ <=> N-Acetyl-L-glutamate 5-phosphate + NADPH + H+ (R03443, EC 1.2.1.38). Catalysed by N-acetyl-gamma-glutamyl-phosphate reductase: RD2015_109.
Step 4: N-Acetyl-L-glutamate 5-semialdehyde => N-Acetylornithine. N-Acetylornithine + 2-Oxoglutarate <=> N-Acetyl-L-glutamate 5-semialdehyde + L-Glutamate (R02283, EC 2.6.1.11). Catalysed by acetylornithine/N-succinyldiaminopimelate aminotransferase: RD2015_3638.
Step 5: N-Acetylornithine => L-Ornithine. N-Acetylornithine + L-Glutamate <=> L-Ornithine + N-Acetyl-L-glutamate (R02282, EC 2.3.1.35). Catalysed by glutamate N-acetyltransferase / amino-acid N-acetyltransferase: RD2015_1308.

Reaction sequence 4
Step 1: 3-Methyl-2-oxobutanoic acid + Acetyl-CoA => alpha-Isopropylmalate. alpha-Isopropylmalate + CoA <=> Acetyl-CoA + 3-Methyl-2-oxobutanoic acid + H2O (R01213, EC 2.3.3.13). Catalysed by 2-isopropylmalate synthase: RD2015_1443, RD2015_1444.
Step 2: alpha-Isopropylmalate => (2R,3S)-3-Isopropylmalate. alpha-Isopropylmalate <=> 2-Isopropylmaleate + H2O (R03968, EC 4.2.1.33). Catalysed by 3-isopropylmalate/(R)-2-methylmalate dehydratase large subunit: RD2015_2291; 3-isopropylmalate/(R)-2-methylmalate dehydratase small subunit: RD2015_2292. Then: (2R,3S)-3-Isopropylmalate <=> 2-Isopropylmaleate + H2O (R04001, EC 4.2.1.33). Catalysed by 3-isopropylmalate/(R)-2-methylmalate dehydratase large subunit: RD2015_2291; 3-isopropylmalate/(R)-2-methylmalate dehydratase small subunit: RD2015_2292.
Step 3: (2R,3S)-3-Isopropylmalate => 4-Methyl-2-oxopentanoate. (2R,3S)-3-Isopropylmalate + NAD+ <=> (2S)-2-Isopropyl-3-oxosuccinate + NADH + H+ (R04426, EC 1.1.1.85). Catalysed by 3-isopropylmalate dehydrogenase: RD2015_2293. Then: 4-Methyl-2-oxopentanoate + CO2 <=> (2S)-2-Isopropyl-3-oxosuccinate (R01652). Non-enzymatic.

Reaction sequence 5 (genes listed for only part of it)
Step 1: Pyruvate => (R)-2-Methylmalate. Reaction R07399. No gene is listed for this step.
Step 2: (R)-2-Methylmalate => 2-Methylmaleate. (R)-2-Methylmalate <=> 2-Methylmaleate + H2O (R03896, EC 4.2.1.35). Catalysed by 3-isopropylmalate/(R)-2-methylmalate dehydratase large subunit: RD2015_2291; 3-isopropylmalate/(R)-2-methylmalate dehydratase small subunit: RD2015_2292.
Step 3: 2-Methylmaleate => D-erythro-3-Methylmalate. 2-Methylmaleate + H2O <=> D-erythro-3-Methylmalate (R03898, EC 4.2.1.35). Catalysed by 3-isopropylmalate/(R)-2-methylmalate dehydratase large subunit: RD2015_2291; 3-isopropylmalate/(R)-2-methylmalate dehydratase small subunit: RD2015_2292.
Step 4: D-erythro-3-Methylmalate => 2-Oxobutanoate. 2-Oxobutanoate + CO2 + NADH + H+ <=> D-erythro-3-Methylmalate + NAD+ (R00994, EC 1.1.1.85). Catalysed by 3-isopropylmalate dehydrogenase: RD2015_2293.

Further reactions
  L-Aspartate => 4-Phospho-L-aspartate. ATP + L-Aspartate <=> ADP + 4-Phospho-L-aspartate (R00480, EC 2.7.2.4). Catalysed by aspartate kinase: RD2015_3244.
  4-Phospho-L-aspartate => L-Aspartate 4-semialdehyde. L-Aspartate 4-semialdehyde + Orthophosphate + NADP+ <=> 4-Phospho-L-aspartate + NADPH + H+ (R02291, EC 1.2.1.11). Catalysed by aspartate-semialdehyde dehydrogenase: RD2015_2294.
  2-Oxoglutarate <=> L-Glutamate. L-Alanine + 2-Oxoglutarate <=> Pyruvate + L-Glutamate (R00258, EC 2.6.1.2). Catalysed by alanine-synthesizing transaminase: RD2015_3032.
  Links 2-Oxoglutarate + L-Phenylalanine and L-Glutamate + Phenylpyruvate. L-Phenylalanine + 2-Oxoglutarate <=> Phenylpyruvate + L-Glutamate (R00694, EC 2.6.1.1). Catalysed by aspartate aminotransferase: RD2015_685.
  Links 2-Oxoglutarate + L-Tyrosine and L-Glutamate + 3-(4-Hydroxyphenyl)pyruvate. L-Tyrosine + 2-Oxoglutarate <=> 3-(4-Hydroxyphenyl)pyruvate + L-Glutamate (R00734, EC 2.6.1.1). Catalysed by aspartate aminotransferase: RD2015_685.
  2-Oxoglutarate => Succinyl-CoA. 2-Oxoglutarate + CoA + NAD+ <=> Succinyl-CoA + CO2 + NADH + H+ (R08549, EC 1.2.1.105). Catalysed by 2-oxoglutarate dehydrogenase E1 component: RD2015_1467, RD2015_1473, RD2015_776; dihydrolipoyl dehydrogenase: RD2015_1337, RD2015_1475; 2-oxoglutarate dehydrogenase E2 component (dihydrolipoamide succinyltransferase): RD2015_1474.
  2-Oxoadipate => Glutaryl-CoA. 2-Oxoadipate + CoA + NAD+ <=> Glutaryl-CoA + CO2 + NADH + H+ (R01933, EC 1.2.1.-). Catalysed by dihydrolipoyl dehydrogenase: RD2015_1337, RD2015_1475; 2-oxoglutarate dehydrogenase E2 component (dihydrolipoamide succinyltransferase): RD2015_1474.
  2-Oxoadipate <=> L-2-Aminoadipate. L-2-Aminoadipate + 2-Oxoglutarate <=> 2-Oxoadipate + L-Glutamate (R01939, EC 2.6.1.39). Catalysed by 2-aminoadipate transaminase: RD2015_409.
  Pyruvate => Acetyl-CoA. Pyruvate + CoA + NAD+ <=> Acetyl-CoA + CO2 + NADH + H+ (R00209, EC 1.2.1.104). Catalysed by pyruvate dehydrogenase E1 component: RD2015_1335; dihydrolipoyl dehydrogenase: RD2015_1337, RD2015_1475; pyruvate dehydrogenase E2 component (dihydrolipoyllysine-residue acetyltransferase): RD2015_1336.
  3-Methyl-2-oxobutanoic acid => 2-Methylpropanoyl-CoA. 3-Methyl-2-oxobutanoic acid + CoA + NAD+ <=> 2-Methylpropanoyl-CoA + CO2 + NADH + H+ (R01210, EC 1.2.1.25). Catalysed by dihydrolipoyl dehydrogenase: RD2015_1337, RD2015_1475.
  2-Oxobutanoate <=> (S)-2-Aminobutanoate. (S)-2-Aminobutanoate + 2-Oxoglutarate <=> 2-Oxobutanoate + L-Glutamate (R10991, EC 2.6.1.42). Catalysed by branched-chain amino acid aminotransferase: RD2015_245.
  (S)-3-Methyl-2-oxopentanoic acid => (S)-2-Methylbutanoyl-CoA. (S)-3-Methyl-2-oxopentanoic acid + CoA + NAD+ <=> (S)-2-Methylbutanoyl-CoA + CO2 + NADH + H+ (R03171, EC 1.2.1.25). Catalysed by dihydrolipoyl dehydrogenase: RD2015_1337, RD2015_1475.
  Oxaloacetate <=> L-Aspartate. L-Aspartate + 2-Oxoglutarate <=> Oxaloacetate + L-Glutamate (R00355, EC 2.6.1.1). Catalysed by aspartate aminotransferase: RD2015_685.
  alpha-Isopropylmalate => (2R,3S)-3-Isopropylmalate. (2R,3S)-3-Isopropylmalate <=> alpha-Isopropylmalate (R10170, EC 4.2.1.33). Catalysed by 3-isopropylmalate/(R)-2-methylmalate dehydratase large subunit: RD2015_2291; 3-isopropylmalate/(R)-2-methylmalate dehydratase small subunit: RD2015_2292.
  (2R,3S)-3-Isopropylmalate => 4-Methyl-2-oxopentanoate. (2R,3S)-3-Isopropylmalate + NAD+ <=> 4-Methyl-2-oxopentanoate + CO2 + NADH + H+ (R10052, EC 1.1.1.85). Catalysed by 3-isopropylmalate dehydrogenase: RD2015_2293.
  4-Methyl-2-oxopentanoate <=> L-Leucine. L-Leucine + 2-Oxoglutarate <=> 4-Methyl-2-oxopentanoate + L-Glutamate (R01090, EC 2.6.1.42). Catalysed by branched-chain amino acid aminotransferase: RD2015_245.
  4-Methyl-2-oxopentanoate => 3-Methylbutanoyl-CoA. 4-Methyl-2-oxopentanoate + CoA + NAD+ <=> 3-Methylbutanoyl-CoA + CO2 + NADH + H+ (R01651, EC 1.2.1.25). Catalysed by dihydrolipoyl dehydrogenase: RD2015_1337, RD2015_1475.
  L-Alanine <=> Pyruvate. L-Alanine + Glyoxylate <=> Pyruvate + Glycine (R00369, EC 2.6.1.-). Catalysed by 2-aminoadipate transaminase: RD2015_409.
  2-(2'-Methylthio)ethylmalic acid <=> 3-(2'-Methylthio)ethylmalic acid (R08620, EC 4.2.1.170). Catalysed by 3-isopropylmalate/(R)-2-methylmalate dehydratase large subunit: RD2015_2291.
  Links 2-Oxo-5-methylthiopentanoic acid and Homomethionine. 2-Oxo-5-methylthiopentanoic acid + L-Amino acid <=> Homomethionine + 2-Oxo acid (R08622, EC 2.6.1.-). Catalysed by branched-chain amino acid aminotransferase: RD2015_245.
  2-(3'-Methylthio)propylmalic acid <=> 3-(3'-Methylthio)propylmalic acid (R08624, EC 4.2.1.170). Catalysed by 3-isopropylmalate/(R)-2-methylmalate dehydratase large subunit: RD2015_2291.
  Links 2-Oxo-6-methylthiohexanoic acid and Dihomomethionine. 2-Oxo-6-methylthiohexanoic acid + L-Amino acid <=> Dihomomethionine + 2-Oxo acid (R08626, EC 2.6.1.-). Catalysed by branched-chain amino acid aminotransferase: RD2015_245.
  2-(4'-Methylthio)butylmalic acid <=> 3-(4'-Methylthio)butylmalic acid (R08628, EC 4.2.1.170). Catalysed by 3-isopropylmalate/(R)-2-methylmalate dehydratase large subunit: RD2015_2291.
  2-(5'-Methylthio)pentylmalic acid <=> 3-(5'-Methylthio)pentylmalic acid (R08634, EC 4.2.1.170). Catalysed by 3-isopropylmalate/(R)-2-methylmalate dehydratase large subunit: RD2015_2291.
  2-(6'-Methylthio)hexylmalic acid <=> 3-(6'-Methylthio)hexylmalic acid (R08641, EC 4.2.1.170). Catalysed by 3-isopropylmalate/(R)-2-methylmalate dehydratase large subunit: RD2015_2291.
  2-(7'-Methylthio)heptylmalic acid <=> 3-(7'-Methylthio)heptylmalic acid (R08645, EC 4.2.1.170). Catalysed by 3-isopropylmalate/(R)-2-methylmalate dehydratase large subunit: RD2015_2291.

Name of this pathway: 2-Oxocarboxylic acid metabolism - Roseateles depolymerans
KEGG pathway rdp01210
Class: Pathway map

Modules complete in this genome
  Valine/isoleucine biosynthesis, pyruvate => valine / 2-oxobutanoate => isoleucine (M00019)
  Ornithine biosynthesis, glutamate => ornithine (M00028)
  Citrate cycle, first carbon oxidation, oxaloacetate => 2-oxoglutarate (M00010)
  Citrate cycle, second carbon oxidation, 2-oxoglutarate => oxaloacetate (M00011)
  Leucine biosynthesis, 2-oxoisovalerate => 2-oxoisocaproate (M00432)
  Pyruvate oxidation, pyruvate => acetyl-CoA (M00307)
